Metabolic pathways - Streptomyces griseochromogenes (part 6 of 10)
KEGG pathway sgs01100
Organism: Streptomyces griseochromogenes (Prokaryotes > Bacteria > Actinomycetota > Streptomyces)
Projected from a reference pathway through KEGG orthologs, so not all of it need apply to this organism.

[Thiamine salvage pathway, HMP/HET => TMP (module M00899, partly present)]
(2) New starting compound: 4-Amino-5-hydroxymethyl-2-methylpyrimidine <=> 4-Amino-2-methyl-5-(phosphooxymethyl)pyrimidine. ATP + 4-Amino-5-hydroxymethyl-2-methylpyrimidine <=> ADP + 4-Amino-2-methyl-5-(phosphooxymethyl)pyrimidine (R03471, EC 2.7.1.49). Catalysed by hydroxymethylpyrimidine/phosphomethylpyrimidine kinase: AVL59_08930.
(3) 4-Amino-2-methyl-5-(phosphooxymethyl)pyrimidine <=> 4-Amino-5-hydroxymethyl-2-methylpyrimidine diphosphate. Reaction R04509 (AVL59_08930), as in step 7 of module M00895.
(4) 4-Amino-5-hydroxymethyl-2-methylpyrimidine diphosphate + 4-Methyl-5-(2-phosphooxyethyl)thiazole <=> Thiamin monophosphate. 4-Amino-5-hydroxymethyl-2-methylpyrimidine diphosphate + 4-Methyl-5-(2-phosphooxyethyl)thiazole <=> Diphosphate + Thiamin monophosphate (R03223, EC 2.5.1.3). Catalysed by thiamine-phosphate pyrophosphorylase: AVL59_37530.

[GABA biosynthesis, eukaryotes, putrescine => GABA (module M00135, partly present)]
(1) Putrescine <=> N-Acetylputrescine. Reaction R01156. No gene is listed for this step.
(2) N-Acetylputrescine <=> N4-Acetylaminobutanal. N-Acetylputrescine + H2O + Oxygen <=> N4-Acetylaminobutanal + Ammonia + Hydrogen peroxide (R04025, EC 1.4.3.4). Catalysed by monoamine oxidase: AVL59_01445, AVL59_17780, AVL59_19600, AVL59_27965.
(3) N4-Acetylaminobutanal <=> 4-Acetamidobutanoate. N4-Acetylaminobutanal + NAD+ + H2O <=> 4-Acetamidobutanoate + NADH + H+ (R05050, EC 1.2.1.3). Catalysed by aldehyde dehydrogenase (NAD+): AVL59_02700, AVL59_05305, AVL59_24260, AVL59_27550, AVL59_35225, AVL59_38675.
(4) 4-Acetamidobutanoate <=> 4-Aminobutanoate. Reaction R01987. No gene is listed for this step.

[Acylglycerol degradation (module M00098, partly present)]
(1) Triacylglycerol <=> 1,2-Diacyl-sn-glycerol. Triacylglycerol + H2O <=> 1,2-Diacyl-sn-glycerol + Fatty acid (R02250, EC 3.1.1.3). Catalysed by triacylglycerol lipase: AVL59_26130.
(2) 1,2-Diacyl-sn-glycerol <=> 1-Acylglycerol. 1,2-Diacyl-sn-glycerol + H2O <=> 1-Acylglycerol + Fatty acid (R02687, EC 3.1.1.3). Catalysed by triacylglycerol lipase: AVL59_26130.
(3) 1-Acylglycerol <=> Glycerol. Reaction R01351. No gene is listed for this step.

[Glycogen degradation, glycogen => glucose-6P (module M00855, partly present)]
(1) Starch <=> D-Glucose 1-phosphate. Starch + Orthophosphate <=> Amylose + D-Glucose 1-phosphate (R02111, EC 2.4.1.1). Catalysed by glycogen phosphorylase: AVL59_08120; 4-alpha-glucanotransferase: AVL59_40840.
(2) D-Glucose 1-phosphate <=> D-Glucose 6-phosphate (R08639, EC 5.4.2.2). Catalysed by phosphoglucomutase: AVL59_26605.

[Further reactions]
  3-Oxopropanoate <=> 3-Hydroxypropanoate. 3-Hydroxypropanoate + NADP+ <=> 3-Oxopropanoate + NADPH + H+ (R09289, EC 1.1.1.-). Catalysed by 3-hydroxypropanoate dehydrogenase: AVL59_06090.
  3-Hydroxypropionyl-CoA <=> Propenoyl-CoA. 3-Hydroxypropionyl-CoA <=> Propenoyl-CoA + H2O (R03045, EC 4.2.1.17). Catalysed by enoyl-CoA hydratase: AVL59_08205; 3-hydroxyacyl-CoA dehydrogenase / enoyl-CoA hydratase / 3-hydroxybutyryl-CoA epimerase: AVL59_14990.
  Long-chain trans-2-enoyl-[acyl-carrier protein] => Long-chain acyl-[acyl-carrier protein]. Long-chain acyl-[acyl-carrier protein] + NAD+ <=> Long-chain trans-2-enoyl-[acyl-carrier protein] + NADH + H+ (R13261, EC 1.3.1.118). Catalysed by meromycolic acid enoyl-[acyl-carrier protein] reductase: AVL59_11290, AVL59_22200, AVL59_23355, AVL59_35840.
  Very-long-chain trans-2-enoyl-[acyl-carrier protein] => Very-long-chain acyl-[acyl-carrier protein]. Very-long-chain acyl-[acyl-carrier protein] + NAD+ <=> Very-long-chain trans-2-enoyl-[acyl-carrier protein] + NADH + H+ (R13265, EC 1.3.1.118). Catalysed by meromycolic acid enoyl-[acyl-carrier protein] reductase: AVL59_11290, AVL59_22200, AVL59_23355, AVL59_35840.
  Ultra-long-chain mono-unsaturated trans-2-enoyl-[acyl-carrier protein] <=> Ultra-long-chain mono-unsaturated acyl-[acyl-carrier protein]. Ultra-long-chain mono-unsaturated acyl-[acyl-carrier protein] + NAD+ <=> Ultra-long-chain mono-unsaturated trans-2-enoyl-[acyl-carrier protein] + NADH + H+ (R13269, EC 1.3.1.118). Catalysed by meromycolic acid enoyl-[acyl-carrier protein] reductase: AVL59_11290, AVL59_22200, AVL59_23355, AVL59_35840.
  Ultra-long-chain di-unsaturated trans-2-enoyl-[acyl-carrier protein] <=> Ultra-long-chain di-unsaturated acyl-[acyl-carrier protein]. Ultra-long-chain di-unsaturated acyl-[acyl-carrier protein] + NAD+ <=> Ultra-long-chain di-unsaturated trans-2-enoyl-[acyl-carrier protein] + NADH + H+ (R13273, EC 1.3.1.118). Catalysed by meromycolic acid enoyl-[acyl-carrier protein] reductase: AVL59_11290, AVL59_22200, AVL59_23355, AVL59_35840.
  2-Hydroxymuconate semialdehyde <=> 2-Hydroxymuconate. 2-Hydroxymuconate semialdehyde + NAD+ + H2O <=> 2-Hydroxymuconate + NADH + H+ (R02762, EC 1.2.1.85). Catalysed by aminomuconate-semialdehyde/2-hydroxymuconate-6-semialdehyde dehydrogenase: AVL59_13460.
  2-Hydroxymuconate <=> gamma-Oxalocrotonate (R03966, EC 5.3.2.6). Catalysed by 4-oxalocrotonate tautomerase: AVL59_12845, AVL59_18260.
  2-Hydroxy-2,4-pentadienoate <=> 4-Hydroxy-2-oxopentanoate. 2-Hydroxy-2,4-pentadienoate + H2O <=> 4-Hydroxy-2-oxopentanoate (R02601, EC 4.2.1.80). Catalysed by 2-keto-4-pentenoate hydratase: AVL59_29435.
  4-Hydroxy-2-oxopentanoate <=> Pyruvate + Acetaldehyde. Acetaldehyde + Pyruvate <=> 4-Hydroxy-2-oxopentanoate (R00750, EC 4.1.3.39). Catalysed by 4-hydroxy 2-oxovalerate aldolase: AVL59_31620.
  2-Hydroxy-5-methyl-cis,cis-muconic semialdehyde <=> 2-Hydroxy-5-methyl-cis,cis-muconate. 2-Hydroxy-5-methyl-cis,cis-muconic semialdehyde + NAD+ + H2O <=> 2-Hydroxy-5-methyl-cis,cis-muconate + NADH + H+ (R05353, EC 1.2.1.85). Catalysed by aminomuconate-semialdehyde/2-hydroxymuconate-6-semialdehyde dehydrogenase: AVL59_13460.
  2-Hydroxy-5-methyl-cis,cis-muconate <=> 2-Oxo-5-methyl-cis-muconate (R05389, EC 5.3.2.6). Catalysed by 4-oxalocrotonate tautomerase: AVL59_12845, AVL59_18260.
  OPC8-CoA <=> trans-2-Enoyl-OPC8-CoA. OPC8-CoA + FAD <=> trans-2-Enoyl-OPC8-CoA + FADH2 (R07888, EC 1.3.3.6). Catalysed by acyl-CoA oxidase: AVL59_26265.
  3-Oxo-OPC8-CoA <=> OPC6-CoA. OPC6-CoA + Acetyl-CoA <=> CoA + 3-Oxo-OPC8-CoA (R07891, EC 2.3.1.16). Catalysed by acetyl-CoA acyltransferase: AVL59_37065, AVL59_38780, AVL59_11680, AVL59_32990, AVL59_38610.
  OPC6-CoA <=> trans-2-Enoyl-OPC6-CoA. OPC6-CoA + FAD <=> trans-2-Enoyl-OPC6-CoA + FADH2 (R07892, EC 1.3.3.6). Catalysed by acyl-CoA oxidase: AVL59_26265.
  3-Oxo-OPC6-CoA <=> OPC4-CoA. OPC4-CoA + Acetyl-CoA <=> CoA + 3-Oxo-OPC6-CoA (R07895, EC 2.3.1.16). Catalysed by acetyl-CoA acyltransferase: AVL59_37065, AVL59_38780, AVL59_11680, AVL59_32990, AVL59_38610.
  OPC4-CoA <=> trans-2-Enoyl-OPC4-CoA. OPC4-CoA + FAD <=> trans-2-Enoyl-OPC4-CoA + FADH2 (R07896, EC 1.3.3.6). Catalysed by acyl-CoA oxidase: AVL59_26265.
  3-Oxo-OPC4-CoA <=> (+)-7-Isojasmonic acid CoA. (+)-7-Isojasmonic acid CoA + Acetyl-CoA <=> CoA + 3-Oxo-OPC4-CoA (R07899, EC 2.3.1.16). Catalysed by acetyl-CoA acyltransferase: AVL59_37065, AVL59_38780, AVL59_11680, AVL59_32990, AVL59_38610.
  2-Oxoglutarate + Acetyl-CoA <=> (R)-2-Hydroxybutane-1,2,4-tricarboxylate. Acetyl-CoA + H2O + 2-Oxoglutarate <=> (R)-2-Hydroxybutane-1,2,4-tricarboxylate + CoA (R00271, EC 2.3.3.14). Catalysed by homocitrate synthase NifV: AVL59_12485.
  (2S)-Ethylmalonyl-CoA <=> (2R)-Ethylmalonyl-CoA (R09979, EC 5.1.99.1). Catalysed by methylmalonyl-CoA/ethylmalonyl-CoA epimerase: AVL59_07625.
  (2R)-Ethylmalonyl-CoA <=> (2S)-Methylsuccinyl-CoA (R09292, EC 5.4.99.63). Catalysed by ethylmalonyl-CoA mutase: AVL59_13885.
  2-Oxoglutarate <=> L-Glutamate. L-Glutamate + NADP+ + H2O <=> 2-Oxoglutarate + Ammonia + NADPH + H+ (R00248, EC 1.4.1.13, 1.4.1.3). Catalysed by glutamate dehydrogenase (NAD(P)+): AVL59_15235; glutamate synthase (NADPH) large chain: AVL59_37125; glutamate synthase (NADPH) small chain: gltD (AVL59_36770), gltD (AVL59_37120).
  D-Erythrose 4-phosphate + Glycerone phosphate <=> Sedoheptulose 1,7-bisphosphate. Sedoheptulose 1,7-bisphosphate <=> Glycerone phosphate + D-Erythrose 4-phosphate (R01829, EC 4.1.2.13). Catalysed by fructose-bisphosphate aldolase, class II: AVL59_01865, AVL59_29820.
  S-Adenosylmethioninamine <=> 5'-Methylthioadenosine. S-Adenosylmethioninamine + Putrescine <=> 5'-Methylthioadenosine + Spermidine (R01920, EC 2.5.1.16). Catalysed by spermidine synthase: AVL59_01845.
  5'-Methylthioadenosine <=> S-Methyl-5-thio-D-ribose 1-phosphate. 5'-Methylthioadenosine + Orthophosphate <=> Adenine + S-Methyl-5-thio-D-ribose 1-phosphate (R01402, EC 2.4.2.28). Catalysed by 5'-methylthioadenosine phosphorylase: AVL59_43805; purine-nucleoside/S-methyl-5'-thioadenosine phosphorylase / adenosine deaminase: AVL59_37400.
  S-Methyl-5-thio-D-ribose 1-phosphate <=> S-Methyl-5-thio-D-ribulose 1-phosphate (R04420, EC 5.3.1.23). Catalysed by methylthioribose-1-phosphate isomerase: AVL59_42795.
  Geranylgeranyl diphosphate <=> Prephytoene diphosphate. 2 Geranylgeranyl diphosphate <=> Diphosphate + Prephytoene diphosphate (R02065, EC 2.5.1.32). Catalysed by 15-cis-phytoene synthase: AVL59_12575, AVL59_15135.
  Prephytoene diphosphate <=> 15-cis-Phytoene. Prephytoene diphosphate <=> Diphosphate + 15-cis-Phytoene (R04218, EC 2.5.1.32). Catalysed by 15-cis-phytoene synthase: AVL59_12575, AVL59_15135.
  trans-Anhydromevalonate 5-phosphate <=> Isopentenyl phosphate. trans-Anhydromevalonate 5-phosphate <=> Isopentenyl phosphate + CO2 (R12895, EC 4.1.1.126). Catalysed by flavin prenyltransferase: AVL59_03480, AVL59_30795.
  Chorismate <=> 2-Amino-2-deoxyisochorismate. 2-Amino-2-deoxyisochorismate + L-Glutamate <=> Chorismate + L-Glutamine (R08956, EC 2.6.1.86). Catalysed by 2-amino-4-deoxychorismate synthase: AVL59_37600.
  Dolichyl phosphate D-mannose + [Protein]-L-serine <=> (Man)1 (Ser/Thr)1. Dolichyl phosphate D-mannose + [Protein]-L-serine <=> Dolichyl phosphate + G13027 (R07620, EC 2.4.1.109). Catalysed by dolichyl-phosphate-mannose-protein mannosyltransferase: AVL59_43580.
  CTP + D-Ribitol 5-phosphate <=> CDP-ribitol. CTP + D-Ribitol 5-phosphate <=> Diphosphate + CDP-ribitol (R02921, EC 2.7.7.40). Catalysed by ribitol-5-phosphate 2-dehydrogenase (NADP+) / D-ribitol-5-phosphate cytidylyltransferase: AVL59_40270.
  (1R,6R)-6-Hydroxy-2-succinylcyclohexa-2,4-diene-1-carboxylate <=> 2-Succinylbenzoate. 2-Succinylbenzoate + H2O <=> (1R,6R)-6-Hydroxy-2-succinylcyclohexa-2,4-diene-1-carboxylate (R04031, EC 4.2.1.113). Catalysed by o-succinylbenzoate synthase: AVL59_42385.
  L-2-Aminoadipate <=> 2-Oxoadipate. L-2-Aminoadipate + 2-Oxoglutarate <=> 2-Oxoadipate + L-Glutamate (R01939, EC 2.6.1.39). Catalysed by 2-aminoadipate transaminase: AVL59_03210.
  D-Glycerate <=> 2-Phospho-D-glycerate. D-Glycerate + ATP <=> 2-Phospho-D-glycerate + ADP (R08572, EC 2.7.1.165). Catalysed by glycerate 2-kinase: AVL59_13855.
  2-Phosphoglycolate <=> Glycolate. 2-Phosphoglycolate + H2O <=> Glycolate + Orthophosphate (R01334, EC 3.1.3.18). Catalysed by phosphoglycolate phosphatase: AVL59_32325, AVL59_44770.
  Glycolate + Oxygen <=> Glyoxylate + Hydrogen peroxide (R00475, EC 1.1.3.15). Catalysed by glycolate dehydrogenase FAD-linked subunit: AVL59_42360.
  Glyoxylate + L-Glutamate <=> 2-Oxoglutarate + Glycine. Glycine + 2-Oxoglutarate <=> Glyoxylate + L-Glutamate (R00372, EC 2.6.1.-). Catalysed by 2-aminoadipate transaminase: AVL59_03210.
  Glyoxylate <=> Glycine. L-Alanine + Glyoxylate <=> Pyruvate + Glycine (R00369, EC 2.6.1.-). Catalysed by 2-aminoadipate transaminase: AVL59_03210.
  D-Ribulose 1-phosphate <=> Glycerone phosphate. D-Ribulose 1-phosphate <=> Glycerone phosphate + Glycolaldehyde (R12696, EC 4.1.2.17). Catalysed by L-fuculose-phosphate aldolase: AVL59_36030.
  Demethylmenaquinol <=> Menaquinol. Demethylmenaquinol + S-Adenosyl-L-methionine <=> Menaquinol + S-Adenosyl-L-homocysteine (R09736, EC 2.1.1.163). Catalysed by demethylmenaquinone methyltransferase / 2-methoxy-6-polyprenyl-1,4-benzoquinol methylase: AVL59_03625.
  4-Hydroxybenzoate + all-trans-Polyprenyl diphosphate <=> 4-Hydroxy-3-polyprenylbenzoate. all-trans-Polyprenyl diphosphate + 4-Hydroxybenzoate <=> 4-Hydroxy-3-polyprenylbenzoate + Diphosphate (R05000, EC 2.5.1.39). Catalysed by 4-hydroxybenzoate polyprenyltransferase: ubiA (AVL59_03475).
  4-Hydroxy-3-polyprenylbenzoate <=> 2-Polyprenylphenol. 2-Polyprenylphenol + CO2 <=> 4-Hydroxy-3-polyprenylbenzoate (R04985, EC 4.1.1.98). Catalysed by 4-hydroxy-3-polyprenylbenzoate decarboxylase: AVL59_03470; flavin prenyltransferase: AVL59_03480, AVL59_30795.
  2-Methoxy-6-all-trans-polyprenyl-1,4-benzoquinol <=> 5-Methoxy-2-methyl-3-(all-trans-polyprenyl)benzene-1,4-diol. S-Adenosyl-L-methionine + 2-Methoxy-6-all-trans-polyprenyl-1,4-benzoquinol <=> S-Adenosyl-L-homocysteine + 5-Methoxy-2-methyl-3-(all-trans-polyprenyl)benzene-1,4-diol (R09737, EC 2.1.1.201). Catalysed by demethylmenaquinone methyltransferase / 2-methoxy-6-polyprenyl-1,4-benzoquinol methylase: AVL59_03625.
  UDP-glucose <=> UDP-glucuronate. UDP-glucose + H2O + 2 NAD+ <=> UDP-glucuronate + 2 NADH + 2 H+ (R00286, EC 1.1.1.22). Catalysed by UDPglucose 6-dehydrogenase: AVL59_28170, AVL59_43000.
  Xylitol <=> D-Xylulose. Xylitol + NAD+ <=> D-Xylulose + NADH + H+ (R01896, EC 1.1.1.14). Catalysed by L-iditol 2-dehydrogenase: AVL59_12550, AVL59_39155.
  D-Xylulose <=> D-Xylulose 5-phosphate. ATP + D-Xylulose <=> ADP + D-Xylulose 5-phosphate (R01639, EC 2.7.1.17). Catalysed by xylulokinase: AVL59_31000, AVL59_39390.
  trans-Cinnamate <=> cis-3-(3-Carboxyethenyl)-3,5-cyclohexadiene-1,2-diol. trans-Cinnamate + Oxygen + NADH + H+ <=> cis-3-(3-Carboxyethenyl)-3,5-cyclohexadiene-1,2-diol + NAD+ (R06783, EC 1.14.12.19). Catalysed by 3-phenylpropionate/trans-cinnamate dioxygenase ferredoxin reductase component: AVL59_19010, AVL59_37540, AVL59_39415; 3-phenylpropionate/trans-cinnamate dioxygenase ferredoxin component: AVL59_25805, AVL59_36430.
  trans-3-Hydroxycinnamate <=> trans-2,3-Dihydroxycinnamate. trans-3-Hydroxycinnamate + Oxygen + NADH + H+ <=> trans-2,3-Dihydroxycinnamate + H2O + NAD+ (R06787, EC 1.14.13.127). Catalysed by 3-(3-hydroxy-phenyl)propionate hydroxylase: AVL59_09905, AVL59_10590.
  p-Tolualdehyde <=> Toluate. p-Tolualdehyde + NADP+ + H2O <=> Toluate + NADPH + H+ (R05289, EC 1.2.1.28). Catalysed by benzaldehyde dehydrogenase (NAD): AVL59_16515, AVL59_25910, AVL59_30815.
  2-Methylbenzaldehyde <=> o-Toluate. 2-Methylbenzaldehyde + NADP+ + H2O <=> o-Toluate + NADPH + H+ (R05663, EC 1.2.1.28). Catalysed by benzaldehyde dehydrogenase (NAD): AVL59_16515, AVL59_25910, AVL59_30815.
  3-Methylbenzaldehyde <=> m-Methylbenzoate. 3-Methylbenzaldehyde + NADP+ + H2O <=> m-Methylbenzoate + NADPH + H+ (R05664, EC 1.2.1.28). Catalysed by benzaldehyde dehydrogenase (NAD): AVL59_16515, AVL59_25910, AVL59_30815.
  L-Galactose <=> L-Galactono-1,4-lactone. L-Galactose + NAD+ <=> L-Galactono-1,4-lactone + NADH + H+ (R07675, EC 1.1.1.122). Catalysed by D-threo-aldose 1-dehydrogenase: AVL59_16170.
  Oxaloacetate <=> L-Aspartate. L-Aspartate + 2-Oxoglutarate <=> Oxaloacetate + L-Glutamate (R00355, EC 2.6.1.1). Catalysed by aspartate aminotransferase: AVL59_02560, AVL59_04045.
  Pyruvate <=> L-Alanine. L-Alanine + 2-Oxoglutarate <=> Pyruvate + L-Glutamate (R00258, EC 2.6.1.2). Catalysed by alanine-synthesizing transaminase: AVL59_05605, AVL59_13060.
  (6Z,9Z,12Z,15Z,18Z,21Z)-Tetracosahexaenoyl-CoA => (2E,6Z,9Z,12Z,15Z,18Z,21Z)-Tetracosaheptaenoyl-CoA. (6Z,9Z,12Z,15Z,18Z,21Z)-Tetracosahexaenoyl-CoA + Oxygen <=> (2E,6Z,9Z,12Z,15Z,18Z,21Z)-Tetracosaheptaenoyl-CoA + Hydrogen peroxide (R07934, EC 1.3.3.6). Catalysed by acyl-CoA oxidase: AVL59_26265.
  (6Z,9Z,12Z,15Z,18Z)-Tetracosapentaenoyl-CoA => (2E,6Z,9Z,12Z,15Z,18Z)-Tetracosahexaenoyl-CoA. (6Z,9Z,12Z,15Z,18Z)-Tetracosapentaenoyl-CoA + Oxygen <=> (2E,6Z,9Z,12Z,15Z,18Z)-Tetracosahexaenoyl-CoA + Hydrogen peroxide (R07950, EC 1.3.3.6). Catalysed by acyl-CoA oxidase: AVL59_26265.
  N-Acetyl-L-citrulline <=> L-Citrulline. N-Acetyl-L-citrulline + H2O <=> Acetate + L-Citrulline (R09107, EC 3.5.1.16). Catalysed by acetylornithine deacetylase: AVL59_03330.
  Anthraniloyl-CoA <=> 2-Methylquinolin-4-ol. Anthraniloyl-CoA + 2 Malonyl-CoA <=> 2-Methylquinolin-4-ol + 3 CO2 + 3 CoA (R12049, EC 2.3.1.-). Catalysed by acyl carrier protein: AVL59_00740, AVL59_11310, AVL59_13095, AVL59_19505, AVL59_22315, AVL59_24300, AVL59_31390, AVL59_32925, AVL59_39065.
  Indoleglycerol phosphate <=> Indole. Indoleglycerol phosphate <=> Indole + D-Glyceraldehyde 3-phosphate (R02340, EC 4.2.1.20). Catalysed by tryptophan synthase alpha chain: AVL59_37180; tryptophan synthase beta chain: AVL59_37185; tryptophan synthase beta chain: AVL59_31340.
  Acetate <=> Acetyl-CoA. ATP + Acetate + CoA <=> AMP + Diphosphate + Acetyl-CoA (R00235, EC 6.2.1.1). Catalysed by acetyl-CoA synthetase: AVL59_02350, AVL59_12865.
  2-Aminomuconate semialdehyde <=> 2-Aminomuconate. 2-Aminomuconate semialdehyde + NAD+ + H2O <=> 2-Aminomuconate + H+ + NADH (R03889, EC 1.2.1.32). Catalysed by aminomuconate-semialdehyde/2-hydroxymuconate-6-semialdehyde dehydrogenase: AVL59_13460.
  5,10-Methylenetetrahydrofolate <=> 5-Methyltetrahydrofolate. 5-Methyltetrahydrofolate + NAD+ <=> 5,10-Methylenetetrahydrofolate + NADH + H+ (R07168, EC 1.5.1.54). Catalysed by methylenetetrahydrofolate reductase (NADH): AVL59_13765, AVL59_25780, AVL59_37525.
  2-Oxo-3-hydroxy-4-phosphobutanoate <=> O-Phospho-4-hydroxy-L-threonine. O-Phospho-4-hydroxy-L-threonine + 2-Oxoglutarate <=> 2-Oxo-3-hydroxy-4-phosphobutanoate + L-Glutamate (R05085, EC 2.6.1.52). Catalysed by phosphoserine aminotransferase: AVL59_44655.
  Pyridoxine phosphate <=> Pyridoxal phosphate. Pyridoxine phosphate + Oxygen <=> Hydrogen peroxide + Pyridoxal phosphate (R00278, EC 1.4.3.5). Catalysed by pyridoxamine 5'-phosphate oxidase: AVL59_20905, AVL59_44360, AVL59_44555.
  L-4-Hydroxyphenylglycine + L-Arginine + L-Serine <=> Nocardicin G. 5 ATP + 3 L-4-Hydroxyphenylglycine + L-Arginine + L-Serine + H2O <=> 5 AMP + 5 Diphosphate + Nocardicin G + L-4-Hydroxyphenylglycyl-L-arginine (R10880). Catalysed by MbtH protein: AVL59_10800, AVL59_16460, AVL59_22965.
  D-Galactonate <=> 2-Dehydro-3-deoxy-D-galactonate. D-Galactonate <=> 2-Dehydro-3-deoxy-D-galactonate + H2O (R03033, EC 4.2.1.6). Catalysed by galactonate dehydratase: AVL59_39150.
  O-Phospho-L-serine <=> N-[(2S)-2-Amino-2-carboxyethyl]-L-glutamate. O-Phospho-L-serine + L-Glutamate <=> N-[(2S)-2-Amino-2-carboxyethyl]-L-glutamate + Orthophosphate (R11705, EC 2.5.1.140). Catalysed by N-(2-amino-2-carboxyethyl)-L-glutamate synthase: AVL59_19315.
  2-[(L-Alanin-3-ylcarbamoyl)methyl]-2-hydroxybutanedioate <=> 2-[(2-Aminoethylcarbamoyl)methyl]-2-hydroxybutanedioate. 2-[(L-Alanin-3-ylcarbamoyl)methyl]-2-hydroxybutanedioate <=> 2-[(2-Aminoethylcarbamoyl)methyl]-2-hydroxybutanedioate + CO2 (R12309, EC 4.1.1.117). Catalysed by 2-[(L-alanin-3-ylcarbamoyl)methyl]-2-hydroxybutanedioate decarboxylase: AVL59_29350.
  Cadaverine <=> 5-Aminopentanal. Cadaverine + 2-Oxoglutarate <=> 5-Aminopentanal + L-Glutamate (R12214, EC 2.6.1.82). Catalysed by putrescine aminotransferase: AVL59_11340, AVL59_16420, AVL59_22230, AVL59_23325.
  Phosphoenolpyruvate <=> 3-Phosphonopyruvate (R00661, EC 5.4.2.9). Catalysed by phosphoenolpyruvate phosphomutase: AVL59_02540, AVL59_12480, AVL59_31615.
  3-Phosphonopyruvate <=> Phosphonoacetaldehyde. 3-Phosphonopyruvate <=> Phosphonoacetaldehyde + CO2 (R04053, EC 4.1.1.82). Catalysed by phosphonopyruvate decarboxylase: AVL59_02545.
  Thiamin monophosphate <=> Thiamine. Thiamin monophosphate + H2O <=> Thiamine + Orthophosphate (R02135, EC 3.1.3.100). Catalysed by ribosome biogenesis GTPase / thiamine phosphate phosphatase: AVL59_06810, AVL59_12605.
  2-trans,6-trans-Farnesal <=> Farnesoic acid. 2-trans,6-trans-Farnesal + NAD+ + H2O <=> Farnesoic acid + NADH + H+ (R08146, EC 1.2.1.3). Catalysed by aldehyde dehydrogenase (NAD+): AVL59_02700, AVL59_05305, AVL59_24260, AVL59_27550, AVL59_35225, AVL59_38675.
  Maleic acid <=> Fumarate (R01087, EC 5.2.1.1). Catalysed by maleate isomerase: AVL59_41800.
  L-Threonine <=> 2-Oxobutanoate. L-Threonine <=> 2-Oxobutanoate + Ammonia (R00996, EC 4.3.1.19). Catalysed by threonine dehydratase: AVL59_05500, AVL59_27325.
  (Gal)1 (GlcNAc)2 (S)1 <=> (Gal)1 (GlcNAc)1 (S)1. G13074 + H2O <=> G01391 + N-Acetyl-D-glucosamine (R07809, EC 3.2.1.52). Catalysed by hexosaminidase: AVL59_05070, AVL59_41600, AVL59_42450.
  (Gal)1 (GlcNAc)2 (S)2 <=> (Gal)1 (GlcNAc)1 (S)1. G13073 + H2O <=> G01391 + N-Acetyl-D-glucosamine 6-sulfate (R07810, EC 3.2.1.52). Catalysed by hexosaminidase: AVL59_05070, AVL59_41600, AVL59_42450.
  7,8-Dihydroneopterin 3'-triphosphate <=> 6-Pyruvoyltetrahydropterin. 7,8-Dihydroneopterin 3'-triphosphate <=> 6-Pyruvoyltetrahydropterin + Triphosphate (R04286, EC 4.2.3.12). Catalysed by 6-pyruvoyltetrahydropterin/6-carboxytetrahydropterin synthase: AVL59_29115, AVL59_32220.
  N-Acetyl-D-mannosamine 6-phosphate <=> N-Acetylneuraminate 9-phosphate. N-Acetylneuraminate 9-phosphate + Orthophosphate <=> N-Acetyl-D-mannosamine 6-phosphate + Phosphoenolpyruvate + H2O (R04435, EC 2.5.1.56). Catalysed by N-acetylneuraminate synthase: AVL59_05150.
  Very-long-chain acyl-CoA <=> Very-long-chain alpha-carboxyacyl-CoA. ATP + Very-long-chain acyl-CoA + HCO3- <=> ADP + Orthophosphate + Very-long-chain alpha-carboxyacyl-CoA (R13256, EC 6.4.1.-). Catalysed by acetyl-CoA/propionyl-CoA/long-chain acyl-CoA carboxylase, biotin carboxylase, biotin carboxyl carrier protein: AVL59_05345; propionyl-CoA/long-chain acyl-CoA carboxylase carboxyl transferase subunit: AVL59_05365; acyl-CoA carboxylase epsilon subunit: AVL59_05360.
  D-Mannonate <=> 2-Dehydro-3-deoxy-D-gluconate. D-Mannonate <=> 2-Dehydro-3-deoxy-D-gluconate + H2O (R05606, EC 4.2.1.8). Catalysed by mannonate dehydratase: AVL59_28835.
  Propanoyl-CoA <=> Propenoyl-CoA. Propanoyl-CoA + Oxygen <=> Propenoyl-CoA + Hydrogen peroxide (R12356, EC 1.3.3.6). Catalysed by acyl-CoA oxidase: AVL59_26265.
  3-Oxopropanoate <=> Acetyl-CoA. 3-Oxopropanoate + CoA + NAD+ <=> Acetyl-CoA + CO2 + NADH + H+ (R00705, EC 1.2.1.18, 1.2.1.27). Catalysed by malonate-semialdehyde dehydrogenase (acetylating) / methylmalonate-semialdehyde dehydrogenase: AVL59_41280.
  3-Oxopropanoate <=> Acetyl-CoA. 3-Oxopropanoate + CoA + NADP+ <=> Acetyl-CoA + CO2 + NADPH + H+ (R00706, EC 1.2.1.18). Catalysed by malonate-semialdehyde dehydrogenase (acetylating) / methylmalonate-semialdehyde dehydrogenase: AVL59_41280.
  2-Hydroxy-5-carboxymethylmuconate semialdehyde <=> 5-Carboxymethyl-2-hydroxymuconate. 2-Hydroxy-5-carboxymethylmuconate semialdehyde + NAD+ + H2O <=> 5-Carboxymethyl-2-hydroxymuconate + NADH + H+ (R04418, EC 1.2.1.60). Catalysed by 5-carboxymethyl-2-hydroxymuconic-semialdehyde dehydrogenase: AVL59_24815.
  5-Carboxymethyl-2-hydroxymuconate <=> 5-Carboxy-2-oxohept-3-enedioate (R04379, EC 5.3.3.10). Catalysed by 5-carboxymethyl-2-hydroxymuconate isomerase: AVL59_38150.
  Acetoacetate <=> (R)-3-Hydroxybutanoate. (R)-3-Hydroxybutanoate + NAD+ <=> Acetoacetate + NADH + H+ (R01361, EC 1.1.1.30). Catalysed by 3-hydroxybutyrate dehydrogenase: AVL59_29620.
  dTDP-3-methyl-4-oxo-2,6-dideoxy-D-glucose <=> dTDP-3-methyl-4-oxo-2,6-dideoxy-L-allose (R08934, EC 5.1.3.-). Catalysed by NDP-hexose 5-epimerase: AVL59_46215.
  3-Aminopropanal <=> beta-Alanine. 3-Aminopropanal + NAD+ + H2O <=> beta-Alanine + NADH + H+ (R00904, EC 1.2.1.3). Catalysed by aldehyde dehydrogenase (NAD+): AVL59_02700, AVL59_05305, AVL59_24260, AVL59_27550, AVL59_35225, AVL59_38675.
  L-Aspartate <=> (2S)-2-Nitrobutanedioate. L-Aspartate + 3 NADPH + 3 H+ + 3 Oxygen <=> (2S)-2-Nitrobutanedioate + 3 NADP+ + 4 H2O (R12907, EC 1.14.13.248). Catalysed by L-aspartate N-monooxygenase (nitrosuccinate-forming): AVL59_39895.
  (2S)-2-Nitrobutanedioate <=> Nitrite. (2S)-2-Nitrobutanedioate <=> Fumarate + Nitrite (R12947, EC 4.3.99.5). Catalysed by nitrosuccinate lyase: AVL59_39890.
  8-Amino-7-(carboxyamino)nonanoate <=> Dethiobiotin. 8-Amino-7-(carboxyamino)nonanoate + ATP <=> Dethiobiotin + ADP + Orthophosphate (R12934, EC 6.3.3.3). Catalysed by dethiobiotin synthetase: AVL59_31775.
  D-Glucose 1-phosphate <=> CDP-glucose. CTP + D-Glucose 1-phosphate <=> Diphosphate + CDP-glucose (R00956, EC 2.7.7.33). Catalysed by glucose-1-phosphate cytidylyltransferase: AVL59_31150.
  UDP-N-acetyl-alpha-D-glucosamine <=> UDP-N-acetyl-2-amino-2-deoxy-D-glucuronate. UDP-N-acetyl-alpha-D-glucosamine + 2 NAD+ + H2O <=> UDP-N-acetyl-2-amino-2-deoxy-D-glucuronate + 2 NADH + 2 H+ (R00421, EC 1.1.1.136). Catalysed by UDP-N-acetyl-D-glucosamine dehydrogenase: AVL59_04600.
  Decaprenol phosphate + UDP-N-acetyl-D-glucosamine <=> GlcNAc-pyrophosphoryldecaprenol. UDP-N-acetyl-D-glucosamine + Decaprenol phosphate <=> UMP + GlcNAc-pyrophosphoryldecaprenol (R12075, EC 2.7.8.35). Catalysed by UDP-GlcNAc:undecaprenyl-phosphate/decaprenyl-phosphate GlcNAc-1-phosphate transferase: AVL59_01735, AVL59_07465.
  1D-myo-Inositol 3-phosphate <=> myo-Inositol. 1D-myo-Inositol 3-phosphate + H2O <=> myo-Inositol + Orthophosphate (R01187, EC 3.1.3.25). Catalysed by myo-inositol-1(or 4)-monophosphatase: AVL59_09340, AVL59_10485, AVL59_18335, AVL59_21880, AVL59_42140.
  gamma-Glutamyl-gamma-aminobutyraldehyde <=> 4-(L-gamma-Glutamylamino)butanoate. gamma-Glutamyl-gamma-aminobutyraldehyde + NAD+ + H2O <=> 4-(L-gamma-Glutamylamino)butanoate + NADH + H+ (R07417, EC 1.2.1.99). Catalysed by 4-(gamma-glutamylamino)butanal dehydrogenase: AVL59_13455.
  gamma-Glutamyl-gamma-aminobutyraldehyde <=> 4-(L-gamma-Glutamylamino)butanoate. gamma-Glutamyl-gamma-aminobutyraldehyde + NADP+ + H2O <=> 4-(L-gamma-Glutamylamino)butanoate + NADPH + H+ (R07418, EC 1.2.1.99). Catalysed by 4-(gamma-glutamylamino)butanal dehydrogenase: AVL59_13455.
  L-Tyrosine <=> 3,4-Dihydroxy-L-phenylalanine. L-Tyrosine + Oxygen <=> 3,4-Dihydroxy-L-phenylalanine + H2O (R00731, EC 1.14.18.1). Catalysed by tyrosinase: AVL59_27390, AVL59_41165.
  2-Oxo-2,3-dihydrofuran-5-acetate <=> 3-Oxoadipate. 2-Oxo-2,3-dihydrofuran-5-acetate + H2O <=> 3-Oxoadipate (R02991, EC 3.1.1.24). Catalysed by 3-oxoadipate enol-lactonase: AVL59_00815, AVL59_26155, AVL59_27675, AVL59_28875; 3-oxoadipate enol-lactonase / 4-carboxymuconolactone decarboxylase: AVL59_13525, AVL59_14810.
  1-Acyl-sn-glycerol 3-phosphate <=> Phosphatidate. Phosphatidate + CoA <=> 1-Acyl-sn-glycerol 3-phosphate + Acyl-CoA (R02241, EC 2.3.1.51). Catalysed by 1-acyl-sn-glycerol-3-phosphate acyltransferase: AVL59_31675, AVL59_34350, AVL59_35530, AVL59_37620.
  1,2-Diacyl-sn-glycerol <=> Triacylglycerol. Triacylglycerol + CoA <=> 1,2-Diacyl-sn-glycerol + Acyl-CoA (R02251, EC 2.3.1.20). Catalysed by wax synthase / diacylglycerol O-acyltransferase: AVL59_16015, AVL59_24905.
  2-Hydroxy-5-methyl-1-naphthoate <=> 2,7-Dihydroxy-5-methyl-1-naphthoate. 2-Hydroxy-5-methyl-1-naphthoate + 2 Reduced ferredoxin + 2 H+ + Oxygen <=> 2,7-Dihydroxy-5-methyl-1-naphthoate + 2 Oxidized ferredoxin + H2O (R10796, EC 1.14.15.31). Catalysed by 2-hydroxy-5-methyl-1-naphthoate 7-hydroxylase: AVL59_26255, AVL59_26840, AVL59_28135, AVL59_32365.
  (S)-beta-Tyrosyl-[pcp] <=> (S)-3-Chloro-beta-tyrosyl-[pcp]. (S)-beta-Tyrosyl-[pcp] + FADH2 + Cl- + Oxygen + H+ <=> (S)-3-Chloro-beta-tyrosyl-[pcp] + FAD + 2 H2O (R11368, EC 1.14.19.-). Catalysed by flavin reductase: AVL59_11325, AVL59_19240, AVL59_22220, AVL59_23335.
  Monodechloroaminopyrrolnitrin <=> Aminopyrrolnitrin. Monodechloroaminopyrrolnitrin + FADH2 + Cl- + Oxygen + H+ <=> Aminopyrrolnitrin + FAD + 2 H2O (R11106, EC 1.14.19.-). Catalysed by tetracycline 7-halogenase / FADH2 O2-dependent halogenase: AVL59_19215.
  cis-4-Hydroxy-D-proline <=> 1-Pyrroline-4-hydroxy-2-carboxylate. cis-4-Hydroxy-D-proline + Acceptor <=> 1-Pyrroline-4-hydroxy-2-carboxylate + Reduced acceptor (R11428, EC 1.5.99.-). Catalysed by D-hydroxyproline dehydrogenase subunit beta: AVL59_15675; D-hydroxyproline dehydrogenase subunit alpha: AVL59_15665.
  1-Pyrroline-4-hydroxy-2-carboxylate <=> 2,5-Dioxopentanoate. 1-Pyrroline-4-hydroxy-2-carboxylate + H2O <=> 2,5-Dioxopentanoate + Ammonia (R02280, EC 3.5.4.22). Catalysed by 1-pyrroline-4-hydroxy-2-carboxylate deaminase: AVL59_15660.
  2,5-Dioxopentanoate <=> 2-Oxoglutarate. 2,5-Dioxopentanoate + NADP+ + H2O <=> 2-Oxoglutarate + NADPH + H+ (R00264, EC 1.2.1.3). Catalysed by aldehyde dehydrogenase (NAD+): AVL59_02700, AVL59_05305, AVL59_24260, AVL59_27550, AVL59_35225, AVL59_38675.
  1,6-Anhydro-N-acetyl-beta-muramate <=> N-Acetylmuramic acid 6-phosphate. ATP + 1,6-Anhydro-N-acetyl-beta-muramate + H2O <=> ADP + N-Acetylmuramic acid 6-phosphate (R12755, EC 2.7.1.170). Catalysed by anhydro-N-acetylmuramic acid kinase: AVL59_14795.
  Prephenate <=> 3-(4-Hydroxyphenyl)pyruvate. Prephenate + NAD+ <=> 3-(4-Hydroxyphenyl)pyruvate + CO2 + NADH + H+ (R01728, EC 1.3.1.12). Catalysed by prephenate dehydrogenase: AVL59_29665, AVL59_35540.
  Benzaldehyde <=> Benzoate. Benzaldehyde + NAD+ + H2O <=> Benzoate + NADH + H+ (R01419, EC 1.2.1.28). Catalysed by benzaldehyde dehydrogenase (NAD): AVL59_16515, AVL59_25910, AVL59_30815.
  (R)-2-Aza-beta-tyrosyl-[pcp] <=> (R)-2-Aza-3-chloro-beta-tyrosyl-[pcp]. (R)-2-Aza-beta-tyrosyl-[pcp] + FADH2 + Cl- + Oxygen + H+ <=> (R)-2-Aza-3-chloro-beta-tyrosyl-[pcp] + FAD + 2 H2O (R11393, EC 1.14.19.-). Catalysed by flavin reductase: AVL59_11325, AVL59_19240, AVL59_22220, AVL59_23335.
  12,18-Didecarboxysiroheme <=> Fe-coproporphyrin III (R12001). Catalysed by Fe-coproporphyrin III synthase: AVL59_42105.
  L-Arogenate <=> L-Phenylalanine. L-Arogenate <=> L-Phenylalanine + H2O + CO2 (R00691, EC 4.2.1.51). Catalysed by prephenate dehydratase: AVL59_46875.
  N-Acetyl-D-mannosamine <=> N-Acetylneuraminate. N-Acetylneuraminate + Orthophosphate <=> N-Acetyl-D-mannosamine + Phosphoenolpyruvate + H2O (R01804, EC 2.5.1.56). Catalysed by N-acetylneuraminate synthase: AVL59_05150.
